# De Novo Triacylglycerol Biosynthesis TG(10:0/a-21:0/i-13:0) (SMP0105116, PW106157)

Organism: Rattus norvegicus
Category: Metabolic

## Description
A triglyceride (TG, triacylglycerol, TAG, or triacylglyceride) is an ester derived from glycerol and three fatty acids. Triglycerides are the main constituents of body fat in humans and other animals, as well as vegetable fat. They are also present in the blood to enable the bidirectional transference of adipose fat and blood glucose from the liver, and are a major component of human skin oils (Wikipedia). De novo biosynthesis of triglycerides is also known as the phosphatidic acid pathway, and it is mainly associated with the liver and adipose tissue. All membrane-localized enzymes are coloured dark green in the image. First, dihydroxyacetone phosphate (or glycerone phosphate) from glycolysis is used by the cytosolic enzyme glycerol-3-phosphate dehydrogenase [NAD(+)] to synthesize sn-glycerol 3-phosphate. Second, the mitochondrial outer membrane enzyme glycerol-3-phosphate acyltransferase esterifies an acyl-group to the sn-1 position of sn-glycerol 3-phosphate to form 1-acyl-sn-glycerol 3-phosphate (lysophosphatidic acid or LPA). The next three steps are localized to the endoplasmic reticulum membrane. The enzyme 1-acyl-sn-glycerol-3-phosphate acyltransferase converts LPA into phosphatidic acid (1,2-diacyl-sn-glycerol 3-phosphate) by esterifying an acyl-group to the sn-2 position of the glycerol backbone. Next, magnesium-dependent phosphatidate phosphatase catalyzes the conversion of phosphatidic acid into diacylglycerol. Last, the enzyme diacylglycerol O-acyltransferase synthesizes triacylglycerol from diacylglycerol and a fatty acyl-CoA.

## Proteins
Glycerol-3-phosphate dehydrogenase [NAD(+)] (Gpd1l, D3ZAP9); Glycerol-3-phosphate acyltransferase 2, mitochondrial (Gpat2, D3ZI76); 1-acylglycerol-3-phosphate O-acyltransferase 1; Lipin 2; Diacylglycerol O-acyltransferase 1 (Dgat1, Q9ERM3)

## Metabolites
Anteisoheneicosanoyl-CoA; Coenzyme A; DG(10:0/a-21:0/0:0); Decanoyl-CoA; Dihydroxyacetone phosphate; Glycerol 3-phosphate; Hydrogen Ion; Isotridecanoyl-CoA; LPA(10:0/0:0); NAD; NADH; PA(10:0/a-21:0); Phosphate; TG(10:0/a-21:0/i-13:0); Water

## Reactions
1. NADH + Dihydroxyacetone phosphate + Hydrogen Ion => NAD + Glycerol 3-phosphate; enzyme: Glycerol-3-phosphate dehydrogenase [NAD(+)], cytoplasmic (Gpd1l)
2. Decanoyl-CoA + Glycerol 3-phosphate => Coenzyme A + LPA(10:0/0:0); enzyme: Glycerol-3-phosphate acyltransferase 2, mitochondrial (Gpat2)
3. Transport: LPA(10:0/0:0) [Mitochondrial Outer Membrane] => LPA(10:0/0:0) [Endoplasmic Reticulum Membrane]
4. Anteisoheneicosanoyl-CoA + LPA(10:0/0:0) => Coenzyme A + PA(10:0/a-21:0); enzyme: 1-acylglycerol-3-phosphate O-acyltransferase 1
5. Water + PA(10:0/a-21:0) => DG(10:0/a-21:0/0:0) + Phosphate; enzyme: Lipin 2
6. Isotridecanoyl-CoA + DG(10:0/a-21:0/0:0) => Coenzyme A + TG(10:0/a-21:0/i-13:0); enzyme: Diacylglycerol O-acyltransferase (Dgat1)

## Linked pathways
Glycolysis via Dihydroxyacetone phosphate